# Cardiolipin Biosynthesis CL(18:1(9Z)/16:1(9Z)/18:2(9Z,12Z)/18:0) (SMP0214293)

Organism: Homo sapiens
Category: Metabolite Pathway / Metabolic

## Description
Cardiolipin (CL) is an important component of the inner mitochondrial membrane where it constitutes about 20% of the total lipid composition. It is essential for the optimal function of numerous enzymes that are involved in mitochondrial energy metabolism (Wikipedia). Cardiolipin biosynthesis occurs mainly in the mitochondria, but there also exists an alternative synthesis route for CDP-diacylglycerol that takes place in the endoplasmic reticulum. This second route may supplement this pathway. All membrane-localized enzymes are coloured dark green in the image. First, dihydroxyacetone phosphate (or glycerone phosphate) from glycolysis is used by the cytosolic enzyme glycerol-3-phosphate dehydrogenase [NAD(+)] to synthesize sn-glycerol 3-phosphate. Second, the mitochondrial outer membrane enzyme glycerol-3-phosphate acyltransferase esterifies an acyl-group to the sn-1 position of sn-glycerol 3-phosphate to form 1-acyl-sn-glycerol 3-phosphate (lysophosphatidic acid or LPA). Third, the enzyme 1-acyl-sn-glycerol-3-phosphate acyltransferase converts LPA into phosphatidic acid (PA or 1,2-diacyl-sn-glycerol 3-phosphate) by esterifying an acyl-group to the sn-2 position of the glycerol backbone. PA is then transferred to the inner mitochondrial membrane to continue cardiolipin synthesis. Fourth, magnesium-dependent phosphatidate cytidylyltransferase catalyzes the conversion of PA into CDP-diacylglycerol. Fifth, CDP-diacylglycerol--glycerol-3-phosphate 3-phosphatidyltransferase synthesizes phosphatidylglycerophosphate (PGP). Sixth, phosphatidylglycerophosphatase and protein-tyrosine phosphatase dephosphorylates PGP to form phosphatidylglycerol (PG). Last, cardiolipin synthase catalyzes the synthesis of cardiolipin by transferring a phosphatidyl group from a second CDP-diacylglycerol to PG. It requires a divalent metal cation cofactor.

## Reactions among these elements
1. Dihydroxyacetone phosphate + NADH => Glycerol 3-phosphate + NAD; enzyme: Glycerol-3-phosphate dehydrogenase [NAD(+)], cytoplasmic (GPD1)
2. Oleoyl-CoA + Glycerol 3-phosphate => Coenzyme A + LysoPA(18:1(9Z)/0:0); enzyme: Glycerol-3-phosphate acyltransferase (GPAM), glycerol-3-phosphate acyltransferase
3. LysoPA(18:1(9Z)/0:0) + Palmitoleyl-CoA => PA(18:1(9Z)/16:1(9Z)) + Coenzyme A; enzyme: 1-Acyl-sn-glycerol-3-phosphate acyltransferase epsilon (AGPAT5)
4. Cytidine triphosphate + PA(18:1(9Z)/16:1(9Z)) => Pyrophosphate + CDP-DG(18:1(9Z)/16:1(9Z)); enzyme: Phosphatidate cytidylyltransferase 2 (CDS2)
5. CDP-DG(18:1(9Z)/16:1(9Z)) + Glycerol 3-phosphate => PGP(18:1(9Z)/16:1(9Z)) + Cytidine monophosphate; enzyme: CDP-diacylglycerol--glycerol-3-phosphate 3-phosphatidyltransferase, mitochondrial (PGS1)

## Proteins
Glycerol-3-phosphate dehydrogenase [NAD(+)], cytoplasmic (GPD1, P21695); 1-Acyl-sn-glycerol-3-phosphate acyltransferase epsilon (AGPAT5, Q9NUQ2); Phosphatidate cytidylyltransferase 2 (CDS2, O95674); CDP-diacylglycerol--glycerol-3-phosphate 3-phosphatidyltransferase, mitochondrial (PGS1, Q32NB8); Phosphatidylglycerophosphatase and protein-tyrosine phosphatase 1 (PTPMT1, Q8WUK0); Cardiolipin synthase (CRLS1, Q9UJA2); Glycerol-3-phosphate acyltransferase

## Genes in the diagram
GPAM

## Metabolites
CDP-DG(18:1(9Z)/16:1(9Z)); CDP-DG(18:2(9Z,12Z)/18:0); Coenzyme A; Cytidine monophosphate; Cytidine triphosphate; Dihydroxyacetone phosphate; Glycerol 3-phosphate; Hydrogen Ion; LysoPA(18:1(9Z)/0:0); NAD; NADH; Oleoyl-CoA; PA(18:1(9Z)/16:1(9Z)); Palmitoleyl-CoA; PG(16:0/16:0); PGP(18:1(9Z)/16:1(9Z)); Phosphate; Pyrophosphate; Water

## References
PMID 16678169, PMID 21173190, PMID 22409430, PMID 18238778, PMID 16460752, PMID 24549054, PMID 7772607, PMID 14702039, PMID 17974005